Inositol phosphate metabolism in Enterococcus faecalis 7330259 5
Subsystem of AGORA2 Enterococcus faecalis 7330259 5, a genome-scale metabolic model of Enterococcus faecalis 7330259 5, version 2.01. It holds 9 reactions and 6 genes.

1. Myo-Inositol 1-Phosphatase (MI1PP), EC 3.1.3.25
   H2O + 1D-myo-inositol 1-phosphate(2-) => myo-inositol + phosphate  (cytosol)
   Genes: Q9Y_RS09310

2. inositol 2 dehydrogenase (INS2D), EC 1.1.1.18
   myo-inositol + NAD+ => 2-Inosose + H+ + NADH  (cytosol)
   Genes: Q9Y_RS08725

3. 2-Inosose dehydratase (2INSD), EC 4.2.1.44
   2-Inosose => D-2,3-Diketo 4-deoxy-epi-inositol + H2O  (cytosol)
   Genes: Q9Y_RS08720

4. D-2,3-Diketo 4-deoxy-epi-inositol dehydratase (DKDID), EC 3.7.1
   D-2,3-Diketo 4-deoxy-epi-inositol + H2O => 2-deoxy-5-keto-D-gluconic acid + H+  (cytosol)
   Genes: Q9Y_RS08745

5. 5-deoxy-glucuronate isomerase (EC 5.3.1.-) (5DGCLURI), EC 5.3.1.30
   5-Deoxy glucuronic acid <=> 2-deoxy-5-keto-D-gluconic acid  (cytosol)
   Genes: Q9Y_RS08740

6. 2-Deoxy-5-Keto-D-gluconate kinase (D5KGK), EC 2.7.1.92
   ATP + 2-deoxy-5-keto-D-gluconic acid => ADP + 6-phosphonato-5-dehydro-2-deoxy-D-gluconate(3-) + H+  (cytosol)
   Genes: Q9Y_RS08740 and Q9Y_RS08750

7. D-2,3-Dikety 4-deoxy-epi-inisitol dehydratase (DKDID2), EC 3.7.1.22
   D-2,3-Diketo 4-deoxy-epi-inositol + H2O => 5-Deoxy glucuronic acid + H+  (cytosol)
   Genes: Q9Y_RS08745

8. Myo-Inositol 3-Phosphatase (MI3PP), EC 3.1.3.25
   H2O + 1D-myo-inositol 3-phosphate(2-) => myo-inositol + phosphate  (cytosol)
   Genes: Q9Y_RS09310

9. Myo-Inositol 4-Phosphatase (MI4PP), EC 3.1.3.25
   H2O + 1D-myo-inositol 4-phosphate(2-) => myo-inositol + phosphate  (cytosol)
   Genes: Q9Y_RS09310